Pseudomonas_fluorescens_SBW25_SEED_model (auz107/DS_Lab): Alanine, aspartate and glutamate metabolism
Organism: Pseudomonas fluorescens
17 reactions and 33 genes.
The model file names no subsystems; reactions are grouped by the subsystem or pathway that their identifiers have in BiGG, VMH, KEGG or MetaCyc, so a group may be only a fragment of its pathway.

1. L-1-Pyrroline-5-carboxylate:NAD+ oxidoreductase (rxn00503_c0), EC 1.5.1.12
   1-Pyrroline-5-carboxylate + NAD + 2 H2O <-> L-Glutamate + NADH + H+  (cytosol_0)
   Genes: kb|g.392.peg.5468

2. L-Glutamate:ammonia ligase (ADP-forming) (rxn00187_c0), EC 6.3.1.2
   L-Glutamate + NH3 + ATP -> L-Glutamine + ADP + H+ + Phosphate  (cytosol_0)
   Genes: kb|g.392.peg.1441

3. L-Glutamine:D-fructose-6-phosphate aminotransferase (hexose (rxn00555_c0), EC 2.6.1.16
   L-Glutamine + D-fructose-6-phosphate <-> L-Glutamate + D-Glucosamine phosphate  (cytosol_0)
   Genes: kb|g.392.peg.5255

4. L-Aspartate:2-oxoglutarate aminotransferase (rxn00260_c0), EC 2.6.1.1
   2-Oxoglutarate + L-Aspartate <-> L-Glutamate + Oxaloacetate  (cytosol_0)
   Genes: kb|g.392.peg.1278 or kb|g.392.peg.4875 or kb|g.392.peg.2881 or kb|g.392.peg.3002 or kb|g.392.peg.4387 or kb|g.392.peg.1979 or kb|g.392.peg.2528 or kb|g.392.peg.2812 or kb|g.392.peg.3065 or kb|g.392.peg.1836

5. L-Glutamate:NADP+ oxidoreductase (transaminating) (rxn00085_c0), EC 1.4.1.13
   2 L-Glutamate + NADP <-> L-Glutamine + 2-Oxoglutarate + NADPH + H+  (cytosol_0)
   Genes: kb|g.392.peg.5893 and (kb|g.392.peg.1543 or kb|g.392.peg.5779)

6. L-Glutamate:NADP+ oxidoreductase (deaminating) (rxn00184_c0), EC 1.4.1.4
   L-Glutamate + H2O + NADP <-> 2-Oxoglutarate + NH3 + NADPH + H+  (cytosol_0)
   Genes: kb|g.392.peg.4075

7. 4-Aminobutanoate:2-oxoglutarate aminotransferase (rxn01204_c0), EC 2.6.1.19
   2-Oxoglutarate + GABA <-> L-Glutamate + 4-Oxobutanoate  (cytosol_0)
   Genes: kb|g.392.peg.3279

8. L-Glutamate:NAD+ oxidoreductase (deaminating) (rxn00182_c0), EC 1.4.1.4
   L-Glutamate + NAD + H2O <-> 2-Oxoglutarate + NH3 + NADH + H+  (cytosol_0)
   Genes: kb|g.392.peg.2170

9. Succinate-semialdehyde:NADP+ oxidoreductase (rxn00509_c0), EC 1.2.1.16
   4-Oxobutanoate + H2O + NADP -> Succinate + NADPH + 2 H+  (cytosol_0)
   Genes: kb|g.392.peg.3703 or kb|g.392.peg.1191 or kb|g.392.peg.3730 or kb|g.392.peg.3531

10. Succinate-semialdehyde:NAD+ oxidoreductase (rxn00508_c0), EC 1.2.1.24
   4-Oxobutanoate + NAD + H2O -> NADH + Succinate + 2 H+  (cytosol_0)
   Genes: kb|g.392.peg.3730

11. L-Glutamine amidohydrolase (rxn00189_c0), EC 6.3.5.5
   L-Glutamine + H2O -> L-Glutamate + NH3  (cytosol_0)
   Genes: kb|g.392.peg.3782

12. L-aspartate:L-glutamine amido-ligase (AMP-forming) (rxn00416_c0), EC 6.3.5.4
   L-Glutamine + L-Aspartate + H2O + ATP -> L-Glutamate + L-Asparagine + AMP + PPi  (cytosol_0)
   Genes: kb|g.392.peg.1807 or kb|g.392.peg.3175

13. L-Asparagine amidohydrolase (rxn00342_c0), EC 3.5.1.38
   L-Asparagine + H2O -> NH3 + L-Aspartate  (cytosol_0)
   Genes: kb|g.392.peg.3221 or kb|g.392.peg.5526

14. L-Aspartic acid:oxygen oxidoreductase (deaminating) (rxn00262_c0), EC 1.4.3.16
   L-Aspartate + H2O + O2 -> H2O2 + NH3 + Oxaloacetate  (cytosol_0)
   Genes: kb|g.392.peg.502 or kb|g.392.peg.767

15. L-Citrulline:L-aspartate ligase (AMP-forming) (rxn01434_c0), EC 6.3.4.5
   L-Aspartate + ATP + Citrulline <-> AMP + L-Argininosuccinate + PPi  (cytosol_0)
   Genes: kb|g.392.peg.802

16. N-(L-Argininosuccinate) arginie-lyase (rxn00802_c0), EC 4.3.2.1
   L-Argininosuccinate <-> L-Arginine + Fumarate  (cytosol_0)
   Genes: kb|g.392.peg.5790

17. L-Aspartate ammonia-lyase (rxn00347_c0), EC 4.3.1.1
   L-Aspartate <-> NH3 + Fumarate  (cytosol_0)
   Genes: kb|g.392.peg.5047

Genes: kb|g.392.peg.5790, kb|g.392.peg.5468, kb|g.392.peg.1441, kb|g.392.peg.502, kb|g.392.peg.767, kb|g.392.peg.5255, kb|g.392.peg.1278, kb|g.392.peg.4875, kb|g.392.peg.2881, kb|g.392.peg.3002, kb|g.392.peg.4387, kb|g.392.peg.1979, kb|g.392.peg.2528, kb|g.392.peg.2812, kb|g.392.peg.3065, kb|g.392.peg.1836, kb|g.392.peg.802, kb|g.392.peg.5893, kb|g.392.peg.1543, kb|g.392.peg.5779, kb|g.392.peg.4075, kb|g.392.peg.3782, kb|g.392.peg.3703, kb|g.392.peg.1191, kb|g.392.peg.3730, kb|g.392.peg.3531, kb|g.392.peg.3279, kb|g.392.peg.2170, kb|g.392.peg.5047, kb|g.392.peg.1807, kb|g.392.peg.3175, kb|g.392.peg.3221, kb|g.392.peg.5526